One subsystem of Path2Models BMID000000140451, a genome-scale metabolic model of Micrococcus luteus (strain ATCC 4698 / DSM 20030 / JCM 1464 / NBRC 3333 / NCIMB 9278 / NCTC 2665 / VKM Ac-2230): 1 reaction and 2 genes.
The model assigns no subsystems; reactions are grouped by the KEGG pathway of their KEGG reaction, so a group may be only a fragment of its pathway. Arrows are two-way because the pipeline did not curate directions.

1. Linoleoyl-CoA,hydrogen-donor:oxygen oxidoreductase, EC 1.14.19.-, 1.14.19.3
   2 H2O + gamma-linolenate + an oxidized electron acceptor ⇌ AH2 + linoleate + dioxygen  (intracellular)
   Genes: Mlut_22420 or MetaCyc_GHH6_2239_MONOMER

Subsystem: Linoleic acid metabolism